Exchange and demand reactions in Actinomyces israelii
Subsystem of 1659.4 (emmamglass/PATHGENN), a genome-scale metabolic model of Actinomyces israelii. It holds 42 reactions.

Boundary reactions, extracellular, both ways: Na+; PAN; L-Leucine; L-Proline; L-Cysteine; L-Tyrosine; Riboflavin; L-Valine; L-Isoleucine; Pyridoxol; Cl-; Mg; Nicotinamide; L-Methionine; Phosphate; K+; BIOT; L-Tryptophan; H2O; Fe2+; Folate; Co2+; Ca2+; L-Lysine; L-Arginine; Mn2+; L-Alanine; L-Asparagine; L-Aspartate; L-Glutamine; L-Glutamate; Glycine; L-Histidine; L-Phenylalanine; L-Serine; L-Threonine; D-Glucose.
Boundary reactions, cytosol, both ways: Nitrate; N2; Oxalosuccinate; Stachyose.
Boundary reactions, cytosol, leaves the system: Biomass.